One subsystem of phaeogem Ectocarpus sp2 MALE, a genome-scale metabolic model of Ectocarpus: 3 reactions and 9 genes.

1. D-Glucose-6-phosphate:NADP+ 1-oxoreductase
   D-glucopyranose 6-phosphate + NADP+ → 6-phospho D-glucono-1,5-lactone + NADPH + H+  (cytosol)
   Genes: (Ecto_sp2_M_contig3034_8197_1) or (Ecto_sp2_M_contig9873_16738_1 and Ecto_sp2_M_contig9873_16737_1 and Ecto_sp2_M_contig9873_16739_1 and Ecto_sp2_M_contig2461_6848_1) or (Ecto_sp2_M_contig5337_11884_1) or (Ecto_sp2_M_contig9873_16737_1 and Ecto_sp2_M_contig9873_16738_1) or (Ecto_sp2_M_contig9873_16737_1) or (Ecto_sp2_M_contig9873_16739_1 and Ecto_sp2_M_contig2461_6848_1) or (Ecto_sp2_M_contig2461_6848_1)

2. 6-Phospho-D-glucono-1,5-lactone lactonohydrolase
   6-phospho D-glucono-1,5-lactone + H2O → H+ + D-gluconate 6-phosphate  (cytosol)
   Genes: Ecto_sp2_M_contig433_10411_1

3. beta-D-Glucose 6-phosphate ketol-isomerase
   α-D-glucose 6-phosphate ⇌ β-D-fructofuranose 6-phosphate  (cytosol)
   Genes: (Ecto_sp2_M_contig8525_15536_1) or (Ecto_sp2_M_contig5460_12044_1)

Genes: Ecto_sp2_M_contig433_10411_1, Ecto_sp2_M_contig3034_8197_1, Ecto_sp2_M_contig9873_16738_1, Ecto_sp2_M_contig9873_16737_1, Ecto_sp2_M_contig9873_16739_1, Ecto_sp2_M_contig2461_6848_1, Ecto_sp2_M_contig5337_11884_1, Ecto_sp2_M_contig8525_15536_1, Ecto_sp2_M_contig5460_12044_1

Subsystem: formaldehyde oxidation I